Tryptophan metabolism in an organism or community that the file does not name
Subsystem of 17522 (SBRG/Pseudomonas_putida_GEMs), a genome-scale metabolic model of an organism or community that the file does not name. It holds 4 reactions and 5 genes.
The model file names no subsystems; reactions are grouped by the subsystem or pathway that their identifiers have in BiGG, VMH, KEGG or MetaCyc, so a group may be only a fragment of its pathway.

1. L Tryptophan decarboxy lyase (LTDCL), EC 4.1.1.28
   H+ + L-Tryptophan => CO2 + Tryptamine cytosol  (cytosol)
   Genes: PP_2552

2. Tryptamineoxygen oxidoreductase deaminating flavin containing (TRYPTAOX), EC 1.4.3.4
   H2O + O2 + Tryptamine cytosol => Hydrogen peroxide + Indole 3 acetaldehyde + Ammonium  (cytosol)
   Genes: PP_4983

3. aldehyde dehydrogenase indole 3 acetaldehyde NAD (ALDD20x), EC 1.2.1.3
   H2O + Indole 3 acetaldehyde + NAD+ => 2 H+ + Indole 3 acetate + NADH  (cytosol)
   Genes: PP_0545 or PP_2694

4. RE1711 (RE1711C_2), EC 1.1.1.1
   5-hydroxytryptophol + NAD+ => 5-Hydroxyindoleacetaldehyde + H+ + NADH  (cytosol)
   Genes: 31800_02936